Bacterial secretion system - Mycobacterium tuberculosis RGTB327
KEGG pathway mtg03070
Organism: Mycobacterium tuberculosis RGTB327 (Prokaryotes > Bacteria > Actinomycetota > Mycobacterium)
The steps and any description are KEGG's general ones. This genome's genes are matched to them by orthology.
Class: Environmental Information Processing > Membrane transport

## Genes
- secD (MRGA327_15935): preprotein translocase subunit SecD [K03072]
- secF (MRGA327_15930): preprotein translocase subunit SecF [K03074]
- secE (MRGA327_04005): preprotein translocase subunit SecE [K03073]
- MRGA327_09005: hypothetical protein [K03075]
- yajC (MRGA327_15940): preprotein translocase subunit YajC [K03210]
- MRGA327_24160: putative inner membrane protein translocase component YidC [K03217]
- MRGA327_11280: preprotein translocase subunit SecA [K03070; EC 7.4.2.8]
- tatA (MRGA327_12885): twin arginine translocase protein A [K03116]
- MRGA327_07690: sec-independent translocase [K03117]
- MRGA327_12880: Sec-independent protein translocase transmembrane protein TatC [K03118]
